One subsystem of M_xanthus_model_V5_3 (BondonMickael/M_xanthus-E_coli-Predation), a genome-scale metabolic model of an organism or community that the file does not name: 37 reactions and 40 genes.
The model file names no subsystems; reactions are grouped by the subsystem or pathway that their identifiers have in BiGG, VMH, KEGG or MetaCyc, so a group may be only a fragment of its pathway.

reaction | equation | compartment | EC | gene rule | PMID
(3R)-3-Hydroxybutanoyl-[acyl-carrier-protein] hydro-lyase | (R)-3-Hydroxyoctanoyl-[acyl-carrier protein] ⇌ (2E)-Octenoyl-[acp] + H2O | cytosol | 4.2.1.58, 2.3.1.86, 4.2.1.59, 2.3.1.85, 4.2.1.61 | MXAN_6393 and MXAN_4725 and MXAN_6397 | -
Octanoyl-[acyl-carrier protein]:malonyl-CoA C-acyltransferase(decarboxylating, oxoacyl- and enoyl-reducing) [c] | NAD + Octanoyl-ACP ⇌ (2E)-Octenoyl-[acp] + H+ + NADH | cytosol | 2.3.1.86, 1.3.1.9 | MXAN_6034 | -
biotin-carboxyl-carrier-protein:carbon-dioxide ligase (ADP-forming) | ATP + Holo-[carboxylase] + H2CO3 → ADP + Carboxybiotin-carboxyl-carrier protein + H+ + Phosphate | cytosol | 6.3.4.14 | MXAN_5768 and MXAN_5767 and MXAN_4152 | -
Dodecanoyl-[acyl-carrier protein]:malonyl-CoA C-acyltransferase(decarboxylating, oxoacyl- and enoyl-reducing) [c] | Dodecanoyl-ACP + NAD ⇌ (2E)-Dodecenoyl-[acp] + H+ + NADH | cytosol | 2.3.1.86, 1.3.1.9 | MXAN_6034 | -
(3R)-3-Hydroxybutanoyl-[acyl-carrier-protein] hydro-lyase | D-3-Hydroxydodecanoyl-[acp] ⇌ (2E)-Dodecenoyl-[acp] + H2O | cytosol | 4.2.1.58, 2.3.1.86, 4.2.1.60, 4.2.1.59, 2.3.1.85, 4.2.1.61 | MXAN_6393 and MXAN_4725 and MXAN_6397 | -
(3R)-3-Hydroxybutanoyl-[acyl-carrier-protein] hydro-lyase | (R)-3-Hydroxybutanoyl-[acyl-carrier protein] ⇌ But-2-enoyl-[acyl-carrier protein] + H2O | cytosol | 4.2.1.58 | MXAN_6393 and MXAN_4725 and MXAN_6397 | -
Butyryl-[acyl-carrier protein]:malonyl-CoA C-acyltransferase(decarboxylating, oxoacyl- and enoyl-reducing) [c] | Butyryl-ACP + NAD ⇌ But-2-enoyl-[acyl-carrier protein] + H+ + NADH | cytosol | 2.3.1.86, 1.3.1.9 | MXAN_6034 | -
(3R)-3-Hydroxypalmitoyl-[acyl-carrier-protein] hydro-lyase | HMA ⇌ H2O + (2E)-Tetradecenoyl-[acp] | cytosol | 4.2.1.59, 4.2.1.61, 2.3.1.85, 2.3.1.86 | MXAN_6393 and MXAN_4725 and MXAN_6397 | -
Tetradecanoyl-[acyl-carrier protein]:malonyl-CoA C-acyltransferase(decarboxylating, oxoacyl- and enoyl-reducing) [c] | Myristoyl-ACP + NAD ⇌ H+ + NADH + (2E)-Tetradecenoyl-[acp] | cytosol | 2.3.1.86, 1.3.1.9 | MXAN_6034 | -
[Acyl-carrier-protein] acetyltransferase [c] | CoA + hexadecanoyl-acp ⇌ ACP + Palmitoyl-CoA | cytosol | - | MXAN_4771 | -
Malonyl-CoA:[acyl-carrier-protein] S-malonyltransferase [c] | ACP + Malonyl-CoA ⇌ CoA + Malonyl-acyl-carrierprotein- | cytosol | 2.3.1.85, 2.3.1.86, 2.3.1.39 | MXAN_3949 and MXAN_4771 and MXAN_3894 and MXAN_6392 and MXAN_4769 and MXAN_6637 | -
butyryl-[acyl-carrier protein]:malonyl-[acyl-carrier-protein] C-acyltransferase (decarboxylating) [c] | Butyryl-ACP + H+ + Malonyl-acyl-carrierprotein- → 3-Oxohexanoyl-[acp] + ACP + CO2 | cytosol | 2.3.1.180, 2.3.1.86, 2.3.1.41, 2.3.1.85, 2.3.1.179 | (MXAN_7353 and MXAN_7242 and MXAN_0215) or (MXAN_6401 and MXAN_4768 and MXAN_6395 and MXAN_5868 and MXAN_6400 and MXAN_2476 and MXAN_6396) or (MXAN_1814 and MXAN_2097) | -
(3R)-3-Hydroxyhexanoyl-[acyl-carrier-protein]:NADP+ oxidoreductase | D-3-Hydroxyhexanoyl-[acp] + NADP ⇌ 3-Oxohexanoyl-[acp] + H+ + NADPH | cytosol | 1.1.1.100, 2.3.1.85, 2.3.1.86 | MXAN_4770 or MXAN_4770 | -
Acyl-[acyl-carrier-protein]:malonyl-[acyl-carrier-protein] C-acyltransferase (decarboxylating) [c] | Acetyl-ACP + H+ + Malonyl-acyl-carrierprotein- ⇌ ACP + Acetoacetyl-ACP + CO2 | cytosol | 2.3.1.180, 2.3.1.86, 2.3.1.41, 2.3.1.85, 2.3.1.179 | (MXAN_7353 and MXAN_7242 and MXAN_0215) or (MXAN_6401 and MXAN_4768 and MXAN_6395 and MXAN_5868 and MXAN_6400 and MXAN_2476 and MXAN_6396) or (MXAN_1814 and MXAN_2097) | -
acetyl-CoA:[acyl-carrier-protein] S-acetyltransferase | ACP + Acetyl-CoA ⇌ Acetyl-ACP + CoA | cytosol | 2.3.1.180, 2.3.1.86, 2.3.1.85, 2.3.1.38, 2.3.1.179 | MXAN_3949 and MXAN_3894 and MXAN_6392 and MXAN_4769 and MXAN_6637 | -
Oleoyl-[acyl-carrier-protein] hydrolase | H2O + Palmitoyl-ACP ⇌ Palmitate + ACP + H+ | cytosol | 2.3.1.85, 3.1.2.14 | xx | -
Palmitate:CoA ligase (AMP-forming) | ATP + CoA + Palmitate ⇌ AMP + Palmitoyl-CoA + PPi | cytosol | 6.2.1.3 | MXAN_6374 and MXAN_3518 and MXAN_2536 and MXAN_1573 and MXAN_0225 and MXAN_7148 and MXAN_1528 and MXAN_0216 and MXAN_2959 | -
(3R)-3-Hydroxybutanoyl-[acyl-carrier protein]:NADP+ oxidoreductase | (R)-3-Hydroxybutanoyl-[acyl-carrier protein] + NADP ⇌ Acetoacetyl-ACP + H+ + NADPH | cytosol | 1.1.1.100, 2.3.1.85, 2.3.1.86 | MXAN_4770 or MXAN_4770 | -
hexanoyl-[acyl-carrier protein]:malonyl-[acyl-carrier-protein] C-acyltransferase (decarboxylating) [c] | H+ + Hexanoyl-ACP + Malonyl-acyl-carrierprotein- → 3-oxooctanoyl-acp + ACP + CO2 | cytosol | 2.3.1.180, 2.3.1.86, 2.3.1.41, 2.3.1.85, 2.3.1.179 | (MXAN_7353 and MXAN_7242 and MXAN_0215) or (MXAN_6401 and MXAN_4768 and MXAN_6395 and MXAN_5868 and MXAN_6400 and MXAN_2476 and MXAN_6396) or (MXAN_1814 and MXAN_2097) | -
(3R)-3-Hydroxyoctanoyl-[acyl-carrier-protein]:NADP+ oxidoreductase | (R)-3-Hydroxyoctanoyl-[acyl-carrier protein] + NADP ⇌ 3-oxooctanoyl-acp + H+ + NADPH | cytosol | 1.1.1.100, 2.3.1.85, 2.3.1.86 | MXAN_4770 or MXAN_4770 | -
FabH [c] | Acetyl-CoA + H+ + Malonyl-acyl-carrierprotein- → Acetoacetyl-ACP + CO2 + CoA | cytosol | 2.3.1.180 | MXAN_7353 and MXAN_7242 and MXAN_0215 | -
Decanoyl-[acyl-carrier protein]:malonyl-[acyl-carrier-protein] C-acyltransferase (decarboxylating) [c] | Decanoyl-ACP + H+ + Malonyl-acyl-carrierprotein- → 3-oxododecanoyl-acp + ACP + CO2 | cytosol | 2.3.1.180, 2.3.1.86, 2.3.1.41, 2.3.1.85, 2.3.1.179 | (MXAN_7353 and MXAN_7242 and MXAN_0215) or (MXAN_6401 and MXAN_4768 and MXAN_6395 and MXAN_5868 and MXAN_6400 and MXAN_2476 and MXAN_6396) or (MXAN_1814 and MXAN_2097) | -
(3R)-3-Hydroxydodecanoyl-[acyl-carrier-protein]:NADP+ oxidoreductase | D-3-Hydroxydodecanoyl-[acp] + NADP ⇌ 3-oxododecanoyl-acp + H+ + NADPH | cytosol | 1.1.1.100, 2.3.1.85, 2.3.1.86 | MXAN_4770 or MXAN_4770 | -
dodecanoyl-[acyl-carrier-protein]:malonyl-[acyl-carrier-protein] C-acyltransferase (decarboxylating) [c] | Dodecanoyl-ACP + H+ + Malonyl-acyl-carrierprotein- → 3-oxotetradecanoyl-acp + ACP + CO2 | cytosol | 2.3.1.180, 2.3.1.86, 2.3.1.41, 2.3.1.85, 2.3.1.179 | (MXAN_7353 and MXAN_7242 and MXAN_0215) or (MXAN_6401 and MXAN_4768 and MXAN_6395 and MXAN_5868 and MXAN_6400 and MXAN_2476 and MXAN_6396) or (MXAN_1814 and MXAN_2097) | -
(3R)-3-Hydroxytetradecanoyl-[acyl-carrier-protein]:NADP+ oxidoreductase [c] | HMA + NADP ⇌ 3-oxotetradecanoyl-acp + H+ + NADPH | cytosol | 1.1.1.100, 2.3.1.85, 2.3.1.86 | MXAN_4770 or MXAN_4770 | -
Tetradecanoyl-[acyl-carrier protein]:malonyl-[acyl-carrier-protein] C-acyltransferase (decarboxylating) [c] | H+ + Malonyl-acyl-carrierprotein- + Myristoyl-ACP → 3-oxohexadecanoyl-acp + ACP + CO2 | cytosol | 2.3.1.180, 2.3.1.86, 2.3.1.41, 2.3.1.85, 2.3.1.179 | (MXAN_7353 and MXAN_7242 and MXAN_0215) or (MXAN_6401 and MXAN_4768 and MXAN_6395 and MXAN_5868 and MXAN_6400 and MXAN_2476 and MXAN_6396) or (MXAN_1814 and MXAN_2097) | -
(3R)-3-Hydroxypalmitoyl-[acyl-carrier-protein]:NADP+ oxidoreductase | R-3-hydroxypalmitoyl-acyl-carrierprotein- + NADP ⇌ 3-oxohexadecanoyl-acp + H+ + NADPH | cytosol | 1.1.1.100, 2.3.1.85, 2.3.1.86 | MXAN_4770 or MXAN_4770 | -
Octanoyl-[acyl-carrier protein]:malonyl-[acyl-carrier-protein] C-acyltransferase (decarboxylating) [c] | H+ + Malonyl-acyl-carrierprotein- + Octanoyl-ACP → 3-oxodecanoyl-acp + ACP + CO2 | cytosol | 2.3.1.180, 2.3.1.86, 2.3.1.41, 2.3.1.85, 2.3.1.179 | (MXAN_7353 and MXAN_7242 and MXAN_0215) or (MXAN_6401 and MXAN_4768 and MXAN_6395 and MXAN_5868 and MXAN_6400 and MXAN_2476 and MXAN_6396) or (MXAN_1814 and MXAN_2097) | -
(3R)-3-Hydroxydecanoyl-[acyl-carrier-protein]:NADP+ oxidoreductase | (R)-3-Hydroxydecanoyl-[acyl-carrier protein] + NADP ⇌ 3-oxodecanoyl-acp + H+ + NADPH | cytosol | 1.1.1.100, 2.3.1.85, 2.3.1.86 | MXAN_4770 or MXAN_4770 | -
Decanoyl-[acyl-carrier protein]:malonyl-CoA C-acyltransferase(decarboxylating, oxoacyl- and enoyl-reducing) [c] | Decanoyl-ACP + NAD ⇌ (2E)-Decenoyl-[acp] + H+ + NADH | cytosol | 2.3.1.86, 1.3.1.9 | MXAN_6034 | -
(3R)-3-Hydroxybutanoyl-[acyl-carrier-protein] hydro-lyase | (R)-3-Hydroxydecanoyl-[acyl-carrier protein] ⇌ (2E)-Decenoyl-[acp] + H2O | cytosol | 4.2.1.58, 2.3.1.86, 4.2.1.60, 2.3.1.85, 4.2.1.61 | MXAN_6393 and MXAN_4725 and MXAN_6397 | -
fatty-acid--CoA ligase (hexadecenoate), peroxisomal | ATP + CoA + H+ + hexadecenoate → AMP + Hexadecenoyl-CoA + PPi | cytosol | - | MXAN_6374 and MXAN_3518 and MXAN_2536 and MXAN_1573 and MXAN_0225 and MXAN_7148 and MXAN_1528 and MXAN_0216 and MXAN_2959 | -
(3R)-3-Hydroxybutanoyl-[acyl-carrier-protein] hydro-lyase | D-3-Hydroxyhexanoyl-[acp] ⇌ (2E)-Hexenoyl-[acp] + H2O | cytosol | 4.2.1.59, 4.2.1.58, 2.3.1.85, 2.3.1.86 | MXAN_6393 and MXAN_4725 and MXAN_6397 | -
Hexanoyl-[acyl-carrier protein]:malonyl-CoA C-acyltransferase(decarboxylating, oxoacyl- and enoyl-reducing) [c] | Hexanoyl-ACP + NAD ⇌ (2E)-Hexenoyl-[acp] + H+ + NADH | cytosol | 2.3.1.86, 1.3.1.9 | MXAN_6034 | -
Acetyl-CoA:carbon-dioxide ligase (ADP-forming) | Acetyl-CoA + ATP + H2CO3 → ADP + H+ + Malonyl-CoA + Phosphate | cytosol | 6.4.1.2 | MXAN_1110 or (MXAN_1113 and MXAN_4039) or (MXAN_1113 and MXAN_2704) | -
Hexadecanoyl-[acyl-carrier protein]:malonyl-CoA C-acyltransferase(decarboxylating, oxoacyl- and enoyl-reducing) [c] | hexadecanoyl-acp + NAD ⇌ H+ + NADH + (2E)-Hexadecenoyl-[acp] | cytosol | 2.3.1.86, 1.3.1.9 | MXAN_6034 | -
(3R)-3-Hydroxypalmitoyl-[acyl-carrier-protein] hydro-lyase | R-3-hydroxypalmitoyl-acyl-carrierprotein- ⇌ H2O + (2E)-Hexadecenoyl-[acp] | cytosol | 4.2.1.61, 2.3.1.85, 2.3.1.86 | MXAN_6393 and MXAN_4725 and MXAN_6397 | -

Subsystem: Fatty acid biosynthesis